Pathway: Fatty acid metabolism - Cucumis melo (muskmelon)
KEGG pathway cmo01212
Organism: Cucumis melo (muskmelon) (Eukaryotes > Plants > Eudicots > Cucumber family)
Derived from the reference map by orthology, which does not show that the pathway is active here.
Class: Pathway map

Fatty acid biosynthesis, elongation (module M00083, complete in this genome):
Step 1: Acetyl-[acyl-carrier protein] + Malonyl-[acyl-carrier protein] => Acetoacetyl-[acp]. Acetyl-[acyl-carrier protein] + Malonyl-[acyl-carrier protein] <=> Acetoacetyl-[acp] + CO2 + Acyl-carrier protein (R04355, EC 2.3.1.179). Catalysed by 3-oxoacyl-[acyl-carrier-protein] synthase II: 103487541, 103492394, 103496342.
Step 2: Acetoacetyl-[acp] => (3R)-3-Hydroxybutanoyl-[acyl-carrier protein]. (3R)-3-Hydroxybutanoyl-[acyl-carrier protein] + NADP+ <=> Acetoacetyl-[acp] + NADPH + H+ (R04533, EC 1.1.1.100). Catalysed by 3-oxoacyl-[acyl-carrier protein] reductase: 103485974, 103487756, 103502971, 103502973.
Step 3: (3R)-3-Hydroxybutanoyl-[acyl-carrier protein] => But-2-enoyl-[acyl-carrier protein]. (3R)-3-Hydroxybutanoyl-[acyl-carrier protein] <=> But-2-enoyl-[acyl-carrier protein] + H2O (R04428, EC 4.2.1.59). Catalysed by 3-hydroxyacyl-[acyl-carrier-protein] dehydratase: 103494410.
Step 4: But-2-enoyl-[acyl-carrier protein] => Butyryl-[acp]. Butyryl-[acp] + NAD+ <=> But-2-enoyl-[acyl-carrier protein] + NADH + H+ (R04429, EC 1.3.1.9). Catalysed by enoyl-[acyl-carrier protein] reductase I: 103491549, 103492498. Alternatively: Butyryl-[acp] + NADP+ <=> But-2-enoyl-[acyl-carrier protein] + NADPH + H+ (R04430, EC 1.3.1.10, 1.3.1.-). Catalysed by enoyl-[acyl-carrier protein] reductase I: 103491549, 103492498; mitochondrial enoyl-[acyl-carrier protein] reductase / trans-2-enoyl-CoA reductase: 103502939.
Step 5: Butyryl-[acp] + Malonyl-[acyl-carrier protein] => 3-Oxohexanoyl-[acp]. Butyryl-[acp] + Malonyl-[acyl-carrier protein] <=> 3-Oxohexanoyl-[acp] + CO2 + Acyl-carrier protein (R04952, EC 2.3.1.179). Catalysed by 3-oxoacyl-[acyl-carrier-protein] synthase II: 103487541, 103492394, 103496342.
Step 6: 3-Oxohexanoyl-[acp] => (3R)-3-Hydroxyhexanoyl-[acyl-carrier protein]. (3R)-3-Hydroxyhexanoyl-[acyl-carrier protein] + NADP+ <=> 3-Oxohexanoyl-[acp] + NADPH + H+ (R04953, EC 1.1.1.100). Catalysed by 3-oxoacyl-[acyl-carrier protein] reductase: 103485974, 103487756, 103502971, 103502973.
Step 7: (3R)-3-Hydroxyhexanoyl-[acyl-carrier protein] => trans-Hex-2-enoyl-[acp]. (3R)-3-Hydroxyhexanoyl-[acyl-carrier protein] <=> trans-Hex-2-enoyl-[acp] + H2O (R04954, EC 4.2.1.59). Catalysed by 3-hydroxyacyl-[acyl-carrier-protein] dehydratase: 103494410.
Step 8: trans-Hex-2-enoyl-[acp] => Hexanoyl-[acp]. Hexanoyl-[acp] + NAD+ <=> trans-Hex-2-enoyl-[acp] + NADH + H+ (R04955, EC 1.3.1.9). Catalysed by enoyl-[acyl-carrier protein] reductase I: 103491549, 103492498. Alternatively: Hexanoyl-[acp] + NADP+ <=> trans-Hex-2-enoyl-[acp] + NADPH + H+ (R04956, EC 1.3.1.10, 1.3.1.-). Catalysed by enoyl-[acyl-carrier protein] reductase I: 103491549, 103492498; mitochondrial enoyl-[acyl-carrier protein] reductase / trans-2-enoyl-CoA reductase: 103502939.
Step 9: Hexanoyl-[acp] + Malonyl-[acyl-carrier protein] => 3-Oxooctanoyl-[acp]. Hexanoyl-[acp] + Malonyl-[acyl-carrier protein] <=> 3-Oxooctanoyl-[acp] + CO2 + Acyl-carrier protein (R04957, EC 2.3.1.179). Catalysed by 3-oxoacyl-[acyl-carrier-protein] synthase II: 103487541, 103492394, 103496342.
Step 10: 3-Oxooctanoyl-[acp] => (3R)-3-Hydroxyoctanoyl-[acyl-carrier protein]. (3R)-3-Hydroxyoctanoyl-[acyl-carrier protein] + NADP+ <=> 3-Oxooctanoyl-[acp] + NADPH + H+ (R04536, EC 1.1.1.100). Catalysed by 3-oxoacyl-[acyl-carrier protein] reductase: 103485974, 103487756, 103502971, 103502973.
Step 11: (3R)-3-Hydroxyoctanoyl-[acyl-carrier protein] => trans-Oct-2-enoyl-[acp]. (3R)-3-Hydroxyoctanoyl-[acyl-carrier protein] <=> trans-Oct-2-enoyl-[acp] + H2O (R04537, EC 4.2.1.59). Catalysed by 3-hydroxyacyl-[acyl-carrier-protein] dehydratase: 103494410.
Step 12: trans-Oct-2-enoyl-[acp] => Octanoyl-[acp]. Octanoyl-[acp] + NAD+ <=> trans-Oct-2-enoyl-[acp] + NADH + H+ (R04958, EC 1.3.1.9). Catalysed by enoyl-[acyl-carrier protein] reductase I: 103491549, 103492498. Alternatively: Octanoyl-[acp] + NADP+ <=> trans-Oct-2-enoyl-[acp] + NADPH + H+ (R04959, EC 1.3.1.10, 1.3.1.-). Catalysed by enoyl-[acyl-carrier protein] reductase I: 103491549, 103492498; mitochondrial enoyl-[acyl-carrier protein] reductase / trans-2-enoyl-CoA reductase: 103502939.
Step 13: Octanoyl-[acp] + Malonyl-[acyl-carrier protein] => 3-Oxodecanoyl-[acp]. Octanoyl-[acp] + Malonyl-[acyl-carrier protein] <=> 3-Oxodecanoyl-[acp] + CO2 + Acyl-carrier protein (R04960, EC 2.3.1.179). Catalysed by 3-oxoacyl-[acyl-carrier-protein] synthase II: 103487541, 103492394, 103496342.
Step 14: 3-Oxodecanoyl-[acp] => (3R)-3-Hydroxydecanoyl-[acyl-carrier protein]. (3R)-3-Hydroxydecanoyl-[acyl-carrier protein] + NADP+ <=> 3-Oxodecanoyl-[acp] + NADPH (R04534, EC 1.1.1.100). Catalysed by 3-oxoacyl-[acyl-carrier protein] reductase: 103485974, 103487756, 103502971, 103502973.
Step 15: (3R)-3-Hydroxydecanoyl-[acyl-carrier protein] => trans-Dec-2-enoyl-[acp]. (3R)-3-Hydroxydecanoyl-[acyl-carrier protein] <=> trans-Dec-2-enoyl-[acp] + H2O (R04535, EC 4.2.1.59). Catalysed by 3-hydroxyacyl-[acyl-carrier-protein] dehydratase: 103494410.
Step 16: trans-Dec-2-enoyl-[acp] => Decanoyl-[acp]. Decanoyl-[acp] + NAD+ <=> trans-Dec-2-enoyl-[acp] + NADH + H+ (R04961, EC 1.3.1.9). Catalysed by enoyl-[acyl-carrier protein] reductase I: 103491549, 103492498. Alternatively: Decanoyl-[acp] + NADP+ <=> trans-Dec-2-enoyl-[acp] + NADPH + H+ (R04962, EC 1.3.1.10, 1.3.1.-). Catalysed by enoyl-[acyl-carrier protein] reductase I: 103491549, 103492498; mitochondrial enoyl-[acyl-carrier protein] reductase / trans-2-enoyl-CoA reductase: 103502939.
Step 17: Decanoyl-[acp] + Malonyl-[acyl-carrier protein] => 3-Oxododecanoyl-[acp]. Decanoyl-[acp] + Malonyl-[acyl-carrier protein] <=> 3-Oxododecanoyl-[acp] + CO2 + Acyl-carrier protein (R04963, EC 2.3.1.179). Catalysed by 3-oxoacyl-[acyl-carrier-protein] synthase II: 103487541, 103492394, 103496342.
Step 18: 3-Oxododecanoyl-[acp] => (3R)-3-Hydroxydodecanoyl-[acyl-carrier protein]. (3R)-3-Hydroxydodecanoyl-[acyl-carrier protein] + NADP+ <=> 3-Oxododecanoyl-[acp] + NADPH + H+ (R04964, EC 1.1.1.100). Catalysed by 3-oxoacyl-[acyl-carrier protein] reductase: 103485974, 103487756, 103502971, 103502973.
Step 19: (3R)-3-Hydroxydodecanoyl-[acyl-carrier protein] => trans-Dodec-2-enoyl-[acp]. (3R)-3-Hydroxydodecanoyl-[acyl-carrier protein] <=> trans-Dodec-2-enoyl-[acp] + H2O (R04965, EC 4.2.1.59). Catalysed by 3-hydroxyacyl-[acyl-carrier-protein] dehydratase: 103494410.
Step 20: trans-Dodec-2-enoyl-[acp] => Dodecanoyl-[acyl-carrier protein]. Dodecanoyl-[acyl-carrier protein] + NAD+ <=> trans-Dodec-2-enoyl-[acp] + NADH + H+ (R04724, EC 1.3.1.9). Catalysed by enoyl-[acyl-carrier protein] reductase I: 103491549, 103492498. Alternatively: Dodecanoyl-[acyl-carrier protein] + NADP+ <=> trans-Dodec-2-enoyl-[acp] + NADPH + H+ (R04725, EC 1.3.1.10, 1.3.1.-). Catalysed by enoyl-[acyl-carrier protein] reductase I: 103491549, 103492498; mitochondrial enoyl-[acyl-carrier protein] reductase / trans-2-enoyl-CoA reductase: 103502939.
Step 21: Dodecanoyl-[acyl-carrier protein] + Malonyl-[acyl-carrier protein] => 3-Oxotetradecanoyl-[acp]. Dodecanoyl-[acyl-carrier protein] + Malonyl-[acyl-carrier protein] <=> 3-Oxotetradecanoyl-[acp] + CO2 + Acyl-carrier protein (R04726, EC 2.3.1.179). Catalysed by 3-oxoacyl-[acyl-carrier-protein] synthase II: 103487541, 103492394, 103496342.
Step 22: 3-Oxotetradecanoyl-[acp] => (3R)-3-Hydroxytetradecanoyl-[acyl-carrier protein]. (3R)-3-Hydroxytetradecanoyl-[acyl-carrier protein] + NADP+ <=> 3-Oxotetradecanoyl-[acp] + NADPH + H+ (R04566, EC 1.1.1.100). Catalysed by 3-oxoacyl-[acyl-carrier protein] reductase: 103485974, 103487756, 103502971, 103502973.
Step 23: (3R)-3-Hydroxytetradecanoyl-[acyl-carrier protein] => trans-Tetradec-2-enoyl-[acp]. (3R)-3-Hydroxytetradecanoyl-[acyl-carrier protein] <=> trans-Tetradec-2-enoyl-[acp] + H2O (R04568, EC 4.2.1.59). Catalysed by 3-hydroxyacyl-[acyl-carrier-protein] dehydratase: 103494410.
Step 24: trans-Tetradec-2-enoyl-[acp] => Tetradecanoyl-[acp]. Tetradecanoyl-[acp] + NAD+ <=> trans-Tetradec-2-enoyl-[acp] + NADH + H+ (R04966, EC 1.3.1.9). Catalysed by enoyl-[acyl-carrier protein] reductase I: 103491549, 103492498. Alternatively: Tetradecanoyl-[acp] + NADP+ <=> trans-Tetradec-2-enoyl-[acp] + NADPH + H+ (R04967, EC 1.3.1.10, 1.3.1.-). Catalysed by enoyl-[acyl-carrier protein] reductase I: 103491549, 103492498; mitochondrial enoyl-[acyl-carrier protein] reductase / trans-2-enoyl-CoA reductase: 103502939.
Step 25: Tetradecanoyl-[acp] + Malonyl-[acyl-carrier protein] => 3-Oxohexadecanoyl-[acp]. Tetradecanoyl-[acp] + Malonyl-[acyl-carrier protein] <=> 3-Oxohexadecanoyl-[acp] + CO2 + Acyl-carrier protein (R04968, EC 2.3.1.179). Catalysed by 3-oxoacyl-[acyl-carrier-protein] synthase II: 103487541, 103492394, 103496342.
Step 26: 3-Oxohexadecanoyl-[acp] => (3R)-3-Hydroxypalmitoyl-[acyl-carrier protein]. (3R)-3-Hydroxypalmitoyl-[acyl-carrier protein] + NADP+ <=> 3-Oxohexadecanoyl-[acp] + NADPH + H+ (R04543, EC 1.1.1.100). Catalysed by 3-oxoacyl-[acyl-carrier protein] reductase: 103485974, 103487756, 103502971, 103502973.
Step 27: (3R)-3-Hydroxypalmitoyl-[acyl-carrier protein] => trans-Hexadec-2-enoyl-[acp]. (3R)-3-Hydroxypalmitoyl-[acyl-carrier protein] <=> trans-Hexadec-2-enoyl-[acp] + H2O (R04544, EC 4.2.1.59). Catalysed by 3-hydroxyacyl-[acyl-carrier-protein] dehydratase: 103494410.
Step 28: trans-Hexadec-2-enoyl-[acp] => Hexadecanoyl-[acp]. Hexadecanoyl-[acp] + NAD+ <=> trans-Hexadec-2-enoyl-[acp] + NADH + H+ (R04969, EC 1.3.1.9). Catalysed by enoyl-[acyl-carrier protein] reductase I: 103491549, 103492498. Alternatively: Hexadecanoyl-[acp] + NADP+ <=> trans-Hexadec-2-enoyl-[acp] + NADPH + H+ (R04970, EC 1.3.1.10, 1.3.1.-). Catalysed by enoyl-[acyl-carrier protein] reductase I: 103491549, 103492498; mitochondrial enoyl-[acyl-carrier protein] reductase / trans-2-enoyl-CoA reductase: 103502939.

beta-Oxidation (module M00087, complete in this genome):
Step 1: Palmitoyl-CoA => trans-Hexadec-2-enoyl-CoA. Palmitoyl-CoA + FAD <=> trans-Hexadec-2-enoyl-CoA + FADH2 (R01279, EC 1.3.3.6, 1.3.8.7). Catalysed by acyl-CoA oxidase: 103482592, 103486279, 103494416, 103496003; acyl-CoA dehydrogenase: 103483866.
Step 2: trans-Hexadec-2-enoyl-CoA <=> (S)-3-Hydroxyhexadecanoyl-CoA. (S)-3-Hydroxyhexadecanoyl-CoA <=> trans-Hexadec-2-enoyl-CoA + H2O (R04738, EC 4.2.1.17). Catalysed by enoyl-CoA hydratase: 103497788; enoyl-CoA hydratase/3-hydroxyacyl-CoA dehydrogenase: 103497841, 103497849, 103497860.
Step 3: (S)-3-Hydroxyhexadecanoyl-CoA <=> 3-Oxopalmitoyl-CoA. (S)-3-Hydroxyhexadecanoyl-CoA + NAD+ <=> 3-Oxopalmitoyl-CoA + NADH + H+ (R04737, EC 1.1.1.211, 1.1.1.35). Catalysed by enoyl-CoA hydratase/3-hydroxyacyl-CoA dehydrogenase: 103497841, 103497849, 103497860.
Step 4: 3-Oxopalmitoyl-CoA <=> Tetradecanoyl-CoA + Acetyl-CoA. Tetradecanoyl-CoA + Acetyl-CoA <=> CoA + 3-Oxopalmitoyl-CoA (R03991, EC 2.3.1.16). Catalysed by acetyl-CoA acyltransferase 1: 103483502, 103494904, 103496981.
Step 5: Tetradecanoyl-CoA => trans-Tetradec-2-enoyl-CoA. Tetradecanoyl-CoA + FAD <=> trans-Tetradec-2-enoyl-CoA + FADH2 (R03990, EC 1.3.3.6, 1.3.8.7). Catalysed by acyl-CoA oxidase: 103482592, 103486279, 103494416, 103496003; acyl-CoA dehydrogenase: 103483866.
Step 6: trans-Tetradec-2-enoyl-CoA <=> (S)-3-Hydroxytetradecanoyl-CoA. (S)-3-Hydroxytetradecanoyl-CoA <=> trans-Tetradec-2-enoyl-CoA + H2O (R04740, EC 4.2.1.17). Catalysed by enoyl-CoA hydratase: 103497788; enoyl-CoA hydratase/3-hydroxyacyl-CoA dehydrogenase: 103497841, 103497849, 103497860.
Step 7: (S)-3-Hydroxytetradecanoyl-CoA <=> 3-Oxotetradecanoyl-CoA. (S)-3-Hydroxytetradecanoyl-CoA + NAD+ <=> 3-Oxotetradecanoyl-CoA + NADH (R04739, EC 1.1.1.211, 1.1.1.35). Catalysed by enoyl-CoA hydratase/3-hydroxyacyl-CoA dehydrogenase: 103497841, 103497849, 103497860.
Step 8: 3-Oxotetradecanoyl-CoA <=> Lauroyl-CoA + Acetyl-CoA. Lauroyl-CoA + Acetyl-CoA <=> CoA + 3-Oxotetradecanoyl-CoA (R03858, EC 2.3.1.16). Catalysed by acetyl-CoA acyltransferase 1: 103483502, 103494904, 103496981.
Step 9: Lauroyl-CoA => 2-trans-Dodecenoyl-CoA. Lauroyl-CoA + FAD <=> 2-trans-Dodecenoyl-CoA + FADH2 (R03857, EC 1.3.3.6, 1.3.8.7). Catalysed by acyl-CoA oxidase: 103482592, 103486279, 103494416, 103496003; acyl-CoA dehydrogenase: 103483866.
Step 10: 2-trans-Dodecenoyl-CoA <=> (S)-3-Hydroxydodecanoyl-CoA. (S)-3-Hydroxydodecanoyl-CoA <=> 2-trans-Dodecenoyl-CoA + H2O (R04170, EC 4.2.1.17). Catalysed by enoyl-CoA hydratase: 103497788; enoyl-CoA hydratase/3-hydroxyacyl-CoA dehydrogenase: 103497841, 103497849, 103497860.
Step 11: (S)-3-Hydroxydodecanoyl-CoA <=> 3-Oxododecanoyl-CoA. (S)-3-Hydroxydodecanoyl-CoA + NAD+ <=> 3-Oxododecanoyl-CoA + NADH + H+ (R04741, EC 1.1.1.211, 1.1.1.35). Catalysed by enoyl-CoA hydratase/3-hydroxyacyl-CoA dehydrogenase: 103497841, 103497849, 103497860.
Step 12: 3-Oxododecanoyl-CoA <=> Decanoyl-CoA + Acetyl-CoA. Decanoyl-CoA + Acetyl-CoA <=> CoA + 3-Oxododecanoyl-CoA (R04742, EC 2.3.1.16). Catalysed by acetyl-CoA acyltransferase 1: 103483502, 103494904, 103496981.
Step 13: Decanoyl-CoA => trans-Dec-2-enoyl-CoA. Decanoyl-CoA + FAD <=> trans-Dec-2-enoyl-CoA + FADH2 (R04754, EC 1.3.3.6, 1.3.8.7). Catalysed by acyl-CoA oxidase: 103482592, 103486279, 103494416, 103496003; acyl-CoA dehydrogenase: 103483866.
Step 14: trans-Dec-2-enoyl-CoA <=> (S)-Hydroxydecanoyl-CoA. (S)-Hydroxydecanoyl-CoA <=> trans-Dec-2-enoyl-CoA + H2O (R04744, EC 4.2.1.17). Catalysed by enoyl-CoA hydratase: 103497788; enoyl-CoA hydratase/3-hydroxyacyl-CoA dehydrogenase: 103497841, 103497849, 103497860.
Step 15: (S)-Hydroxydecanoyl-CoA <=> 3-Oxodecanoyl-CoA. (S)-Hydroxydecanoyl-CoA + NAD+ <=> 3-Oxodecanoyl-CoA + NADH + H+ (R04743, EC 1.1.1.211, 1.1.1.35). Catalysed by enoyl-CoA hydratase/3-hydroxyacyl-CoA dehydrogenase: 103497841, 103497849, 103497860.
Step 16: 3-Oxodecanoyl-CoA <=> Octanoyl-CoA + Acetyl-CoA. Octanoyl-CoA + Acetyl-CoA <=> CoA + 3-Oxodecanoyl-CoA (R03778, EC 2.3.1.16). Catalysed by acetyl-CoA acyltransferase 1: 103483502, 103494904, 103496981.
Step 17: Octanoyl-CoA => trans-Oct-2-enoyl-CoA. Octanoyl-CoA + FAD <=> trans-Oct-2-enoyl-CoA + FADH2 (R03777, EC 1.3.3.6, 1.3.8.7). Catalysed by acyl-CoA oxidase: 103482592, 103486279, 103494416, 103496003; acyl-CoA dehydrogenase: 103483866.
Step 18: trans-Oct-2-enoyl-CoA <=> (S)-3-Hydroxyoctanoyl-CoA. (S)-3-Hydroxyoctanoyl-CoA <=> trans-Oct-2-enoyl-CoA + H2O (R04746, EC 4.2.1.17). Catalysed by enoyl-CoA hydratase: 103497788; enoyl-CoA hydratase/3-hydroxyacyl-CoA dehydrogenase: 103497841, 103497849, 103497860.
Step 19: (S)-3-Hydroxyoctanoyl-CoA <=> 3-Oxooctanoyl-CoA. (S)-3-Hydroxyoctanoyl-CoA + NAD+ <=> 3-Oxooctanoyl-CoA + NADH + H+ (R04745, EC 1.1.1.211, 1.1.1.35). Catalysed by enoyl-CoA hydratase/3-hydroxyacyl-CoA dehydrogenase: 103497841, 103497849, 103497860.
Step 20: 3-Oxooctanoyl-CoA <=> Hexanoyl-CoA + Acetyl-CoA. Hexanoyl-CoA + Acetyl-CoA <=> CoA + 3-Oxooctanoyl-CoA (R04747, EC 2.3.1.16). Catalysed by acetyl-CoA acyltransferase 1: 103483502, 103494904, 103496981.
Step 21: Hexanoyl-CoA => trans-Hex-2-enoyl-CoA. Hexanoyl-CoA + FAD <=> trans-Hex-2-enoyl-CoA + FADH2 (R04751, EC 1.3.3.6, 1.3.8.7). Catalysed by acyl-CoA oxidase: 103482592, 103486279, 103494416, 103496003; acyl-CoA dehydrogenase: 103483866.
Step 22: trans-Hex-2-enoyl-CoA <=> (S)-Hydroxyhexanoyl-CoA. (S)-Hydroxyhexanoyl-CoA <=> trans-Hex-2-enoyl-CoA + H2O (R04749, EC 4.2.1.17). Catalysed by enoyl-CoA hydratase: 103497788; enoyl-CoA hydratase/3-hydroxyacyl-CoA dehydrogenase: 103497841, 103497849, 103497860.
Step 23: (S)-Hydroxyhexanoyl-CoA <=> 3-Oxohexanoyl-CoA. (S)-Hydroxyhexanoyl-CoA + NAD+ <=> 3-Oxohexanoyl-CoA + NADH + H+ (R04748, EC 1.1.1.211, 1.1.1.35). Catalysed by enoyl-CoA hydratase/3-hydroxyacyl-CoA dehydrogenase: 103497841, 103497849, 103497860.
Step 24: 3-Oxohexanoyl-CoA <=> Butanoyl-CoA + Acetyl-CoA. Acetyl-CoA + Butanoyl-CoA <=> CoA + 3-Oxohexanoyl-CoA (R01177, EC 2.3.1.16, 2.3.1.9). Catalysed by acetyl-CoA C-acetyltransferase: 103500505, 103502200; acetyl-CoA acyltransferase 1: 103483502, 103494904, 103496981.
Step 25: Butanoyl-CoA <=> Crotonoyl-CoA. Butanoyl-CoA + FAD <=> FADH2 + Crotonoyl-CoA (R01175, EC 1.3.3.6, 1.3.8.7). Catalysed by acyl-CoA oxidase: 103482592, 103486279, 103494416, 103496003; acyl-CoA dehydrogenase: 103483866.
Step 26: Crotonoyl-CoA <=> (S)-3-Hydroxybutanoyl-CoA. (S)-3-Hydroxybutanoyl-CoA <=> Crotonoyl-CoA + H2O (R03026, EC 4.2.1.17). Catalysed by enoyl-CoA hydratase: 103497788; enoyl-CoA hydratase/3-hydroxyacyl-CoA dehydrogenase: 103497841, 103497849, 103497860.
Step 27: (S)-3-Hydroxybutanoyl-CoA <=> Acetoacetyl-CoA. (S)-3-Hydroxybutanoyl-CoA + NAD+ <=> Acetoacetyl-CoA + NADH + H+ (R01975, EC 1.1.1.35). Catalysed by enoyl-CoA hydratase/3-hydroxyacyl-CoA dehydrogenase: 103497841, 103497849, 103497860.
Step 28: Acetoacetyl-CoA <=> Acetyl-CoA. 2 Acetyl-CoA <=> CoA + Acetoacetyl-CoA (R00238, EC 2.3.1.16, 2.3.1.9). Catalysed by acetyl-CoA C-acetyltransferase: 103500505, 103502200; acetyl-CoA acyltransferase 1: 103483502, 103494904, 103496981.

Fatty acid biosynthesis, initiation (module M00082, complete in this genome):
Step 1: Acetyl-CoA => Malonyl-CoA. ATP + Acetyl-CoA + HCO3- <=> ADP + Orthophosphate + Malonyl-CoA (R00742, EC 6.4.1.2). Catalysed by acetyl-CoA carboxylase, biotin carboxylase subunit: 103491380; acetyl-CoA carboxylase carboxyl transferase subunit alpha: 103483284, 103490986; acetyl-CoA carboxylase carboxyl transferase subunit beta: accD (11123094); acetyl-CoA carboxylase biotin carboxyl carrier protein: 103492902, 103496408; acetyl-CoA carboxylase / biotin carboxylase 1: 103499285.
Step 2: Malonyl-CoA => Malonyl-[acyl-carrier protein]. Malonyl-CoA + Acyl-carrier protein <=> CoA + Malonyl-[acyl-carrier protein] (R01626, EC 2.3.1.39). Catalysed by [acyl-carrier-protein] S-malonyltransferase: 103497045.
Step 3: From the substrate of step 1: Acetyl-CoA => Acetyl-[acyl-carrier protein]. Reaction R01624. No gene is listed for this step.
Step 4: Acetyl-[acyl-carrier protein] + Malonyl-[acyl-carrier protein] => Acetoacetyl-[acp]. Reaction R04355 (103487541, 103492394, 103496342), as in step 1 of module M00083.
Alternative to steps 3-4: Acetyl-CoA + Malonyl-[acyl-carrier protein] => Acetoacetyl-[acp]. Acetyl-CoA + Malonyl-[acyl-carrier protein] <=> Acetoacetyl-[acp] + CoA + CO2 (R10707, EC 2.3.1.180). Catalysed by 3-oxoacyl-[acyl-carrier-protein] synthase III: 103482638.

beta-Oxidation, peroxisome, VLCFA (module M00861, partly present):
Step 1: (6Z,9Z,12Z,15Z,18Z,21Z)-Tetracosahexaenoyl-CoA => (2E,6Z,9Z,12Z,15Z,18Z,21Z)-Tetracosaheptaenoyl-CoA. (6Z,9Z,12Z,15Z,18Z,21Z)-Tetracosahexaenoyl-CoA + Oxygen <=> (2E,6Z,9Z,12Z,15Z,18Z,21Z)-Tetracosaheptaenoyl-CoA + Hydrogen peroxide (R07934, EC 1.3.3.6). Catalysed by acyl-CoA oxidase: 103482592, 103486279, 103494416, 103496003.
Step 2: (2E,6Z,9Z,12Z,15Z,18Z,21Z)-Tetracosaheptaenoyl-CoA => (3R,6Z,9Z,12Z,15Z,18Z,21Z)-3-Hydroxytetracosahexaenoyl-CoA. Reaction R07935. No gene is listed for this step.
Step 3: (3R,6Z,9Z,12Z,15Z,18Z,21Z)-3-Hydroxytetracosahexaenoyl-CoA => (6Z,9Z,12Z,15Z,18Z,21Z)-3-Oxotetracosahexaenoyl-CoA. Reaction R07936. No gene is listed for this step.
Step 4: (6Z,9Z,12Z,15Z,18Z,21Z)-3-Oxotetracosahexaenoyl-CoA => (4Z,7Z,10Z,13Z,16Z,19Z)-Docosahexaenoyl-CoA. (4Z,7Z,10Z,13Z,16Z,19Z)-Docosahexaenoyl-CoA + Acetyl-CoA <=> CoA + (6Z,9Z,12Z,15Z,18Z,21Z)-3-Oxotetracosahexaenoyl-CoA (R07937, EC 2.3.1.16). Catalysed by acetyl-CoA acyltransferase 1: 103483502, 103494904, 103496981.
Step 5: New starting compound: (6Z,9Z,12Z,15Z,18Z)-Tetracosapentaenoyl-CoA => (2E,6Z,9Z,12Z,15Z,18Z)-Tetracosahexaenoyl-CoA. (6Z,9Z,12Z,15Z,18Z)-Tetracosapentaenoyl-CoA + Oxygen <=> (2E,6Z,9Z,12Z,15Z,18Z)-Tetracosahexaenoyl-CoA + Hydrogen peroxide (R07950, EC 1.3.3.6). Catalysed by acyl-CoA oxidase: 103482592, 103486279, 103494416, 103496003.
Step 6: (2E,6Z,9Z,12Z,15Z,18Z)-Tetracosahexaenoyl-CoA => (3R,6Z,9Z,12Z,15Z,18Z)-3-Hydroxytetracosapentaenoyl-CoA. Reaction R07951. No gene is listed for this step.
Step 7: (3R,6Z,9Z,12Z,15Z,18Z)-3-Hydroxytetracosapentaenoyl-CoA => (6Z,9Z,12Z,15Z,18Z)-3-Oxotetracosapentaenoyl-CoA. Reaction R07952. No gene is listed for this step.
Step 8: (6Z,9Z,12Z,15Z,18Z)-3-Oxotetracosapentaenoyl-CoA => (4Z,7Z,10Z,13Z,16Z)-Docosapentaenoyl-CoA. (4Z,7Z,10Z,13Z,16Z)-Docosapentaenoyl-CoA + Acetyl-CoA <=> CoA + (6Z,9Z,12Z,15Z,18Z)-3-Oxotetracosapentaenoyl-CoA (R07953, EC 2.3.1.16). Catalysed by acetyl-CoA acyltransferase 1: 103483502, 103494904, 103496981.

Further reactions:
trans-Hex-2-enoyl-CoA => Hexanoyl-CoA. trans-Hex-2-enoyl-CoA + NADPH + H+ <=> Hexanoyl-CoA + NADP+ (R06985, EC 1.3.1.38). Catalysed by mitochondrial enoyl-[acyl-carrier protein] reductase / trans-2-enoyl-CoA reductase: 103502939.
trans-Oct-2-enoyl-CoA => Octanoyl-CoA. Octanoyl-CoA + NADP+ <=> trans-Oct-2-enoyl-CoA + NADPH + H+ (R03776, EC 1.3.1.38). Catalysed by mitochondrial enoyl-[acyl-carrier protein] reductase / trans-2-enoyl-CoA reductase: 103502939.
trans-Dec-2-enoyl-CoA => Decanoyl-CoA. Decanoyl-CoA + NADP+ <=> trans-Dec-2-enoyl-CoA + NADPH + H+ (R04753, EC 1.3.1.38). Catalysed by mitochondrial enoyl-[acyl-carrier protein] reductase / trans-2-enoyl-CoA reductase: 103502939.
2-trans-Dodecenoyl-CoA => Lauroyl-CoA. Lauroyl-CoA + NADP+ <=> 2-trans-Dodecenoyl-CoA + NADPH + H+ (R03856, EC 1.3.1.38). Catalysed by mitochondrial enoyl-[acyl-carrier protein] reductase / trans-2-enoyl-CoA reductase: 103502939.
trans-Tetradec-2-enoyl-CoA => Tetradecanoyl-CoA. Tetradecanoyl-CoA + NADP+ <=> trans-Tetradec-2-enoyl-CoA + NADPH + H+ (R03989, EC 1.3.1.38). Catalysed by mitochondrial enoyl-[acyl-carrier protein] reductase / trans-2-enoyl-CoA reductase: 103502939.
trans-Hexadec-2-enoyl-CoA => Palmitoyl-CoA. Palmitoyl-CoA + NADP+ <=> trans-Hexadec-2-enoyl-CoA + NADPH + H+ (R01278, EC 1.3.1.38). Catalysed by mitochondrial enoyl-[acyl-carrier protein] reductase / trans-2-enoyl-CoA reductase: 103502939.
Hexadecanoic acid => Palmitoyl-CoA. ATP + Hexadecanoic acid + CoA <=> AMP + Palmitoyl-CoA + Diphosphate (R01280, EC 6.2.1.3). Catalysed by long-chain-fatty-acid---CoA ligase: 103482821, 103483722, 103487586, 103489907, 103493094, 103497672, 103498426, 103500501.
Hexadecanoyl-[acp] => Hexadecanoic acid. Hexadecanoyl-[acp] + H2O <=> Acyl-carrier protein + Hexadecanoic acid (R01706, EC 3.1.2.14). Catalysed by fatty acyl-ACP thioesterase B: 103484573, 103497577, 103501532.
Hexadecanoyl-[acp] => 3-Oxostearoyl-[acp]. Hexadecanoyl-[acp] + Malonyl-[acyl-carrier protein] <=> 3-Oxostearoyl-[acp] + Acyl-carrier protein + CO2 (R07762, EC 2.3.1.179). Catalysed by 3-oxoacyl-[acyl-carrier-protein] synthase II: 103487541, 103492394, 103496342.
3-Oxostearoyl-[acp] => (3R)-3-Hydroxyoctadecanoyl-[acyl-carrier protein]. 3-Oxostearoyl-[acp] + NADPH + H+ <=> (3R)-3-Hydroxyoctadecanoyl-[acyl-carrier protein] + NADP+ (R07763, EC 1.1.1.100). Catalysed by 3-oxoacyl-[acyl-carrier protein] reductase: 103485974, 103487756, 103502971, 103502973.
(3R)-3-Hydroxyoctadecanoyl-[acyl-carrier protein] => (2E)-Octadecenoyl-[acp]. (3R)-3-Hydroxyoctadecanoyl-[acyl-carrier protein] <=> (2E)-Octadecenoyl-[acp] + H2O (R07764, EC 2.3.1.-, 4.2.1.-). Catalysed by 3-hydroxyacyl-[acyl-carrier-protein] dehydratase: 103494410.
(2E)-Octadecenoyl-[acp] => Octadecanoyl-[acyl-carrier protein]. (2E)-Octadecenoyl-[acp] + NADH + H+ <=> Octadecanoyl-[acyl-carrier protein] + NAD+ (R07765, EC 1.3.1.9). Catalysed by enoyl-[acyl-carrier protein] reductase I: 103491549, 103492498.
Links Octadecanoyl-[acyl-carrier protein] and Oleoyl-[acyl-carrier protein]. Octadecanoyl-[acyl-carrier protein] + 2 Reduced ferredoxin + Oxygen + 2 H+ <=> Oleoyl-[acyl-carrier protein] + 2 Oxidized ferredoxin + 2 H2O (R03370, EC 1.14.19.2). Catalysed by acyl-[acyl-carrier protein] desaturase: 103485738, 103485868, 103487766.
Palmitoyl-CoA => Hexadecanoic acid. Palmitoyl-CoA + H2O <=> CoA + Hexadecanoic acid (R01274, EC 3.1.2.22). Catalysed by palmitoyl-protein thioesterase: 103482587, 103490867.
3-Oxostearoyl-CoA => 3-Hydroxyoctadecanoyl-CoA. 3-Oxostearoyl-CoA + NADPH + H+ <=> 3-Hydroxyoctadecanoyl-CoA + NADP+ (R07759, EC 1.1.1.330). Catalysed by 17beta-estradiol 17-dehydrogenase / very-long-chain 3-oxoacyl-CoA reductase: 103487733, 103488924.
3-Hydroxyoctadecanoyl-CoA => (2E)-Octadecenoyl-CoA. 3-Hydroxyoctadecanoyl-CoA <=> (2E)-Octadecenoyl-CoA + H2O (R07760, EC 4.2.1.134). Catalysed by very-long-chain (3R)-3-hydroxyacyl-CoA dehydratase: 103490580, 103493277.
(2E)-Octadecenoyl-CoA => Stearoyl-CoA. (2E)-Octadecenoyl-CoA + NADPH + H+ <=> Stearoyl-CoA + NADP+ (R07761, EC 1.3.1.93). Catalysed by very-long-chain enoyl-CoA reductase: 103498153.
Links Oleoyl-CoA and Linoleoyl-CoA. Oleoyl-CoA + 2 Ferrocytochrome b5 + Oxygen + 2 H+ <=> Linoleoyl-CoA + 2 Ferricytochrome b5 + 2 H2O (R11043, EC 1.14.19.6). Catalysed by omega-6 fatty acid desaturase / acyl-lipid omega-6 desaturase (Delta-12 desaturase): 103486770.
Malonate => Malonyl-CoA. ATP + Malonate + CoA <=> AMP + Diphosphate + Malonyl-CoA (R12300, EC 6.2.1.76, 6.2.1.-). Catalysed by malonyl-CoA/methylmalonyl-CoA synthetase: 103493370.

Modules complete in this genome:
beta-Oxidation, acyl-CoA synthesis (M00086)
Fatty acid elongation in endoplasmic reticulum (M00415)
Fatty acid biosynthesis, initiation (M00082)
Fatty acid biosynthesis, elongation (M00083)
beta-Oxidation (M00087)
